bin_041 (David-Lee86/min-com-choc): protein N-glycosylation initial phase (eukaryotic)
Organism: an organism or community that the file does not name
19 reactions and 22 genes.

1. dolichyl-diphosphooligosaccharide-protein glycotransferase
   α-D-Glc-(1→2)-α-D-Glc-(1→3)-α-D-Glc-(1→3)-α-D-Man-(1→2)-α-D-Man-(1→2)-α-D-Man-(1→3)-[α-D-Man-(1→2)-α-D-Man-(1→3)-[α-D-Man-(1→2)-α-D-Man-(1→6)]-α-D-Man-(1→6)]-β-D-Man-(1→4)-β-D-GlcNAc-(1→4)-α-D-GlcNAc-diphosphodolichol + a [protein]-L-asparagine → a dolichyl diphosphate + Glc3Man9(GlcNAc)2-[protein] + H+  (cytosol)
   Genes: (bin_041_contig253_2_172_+) or (bin_041_contig782_754_1233_+) or (bin_041_contig253_215_1099_+) or (bin_041_contig337_98_1984_+) or (bin_041_contig253_1378_1662_+) or (bin_041_contig1211_1_444_+) or (bin_041_contig253_1096_1362_+) or (bin_041_contig782_1526_1786_+)

2. 2.7.8.15-RXN
   UDP-N-acetyl-α-D-glucosamine + a dolichyl phosphate → N-acetyl-α-D-glucosaminyl-diphosphodolichol + UMP  (cytosol)

3. N,N'-diacetylchitobiosylpyrophosphoryldolichol synthase
   N-acetyl-α-D-glucosaminyl-diphosphodolichol + UDP-N-acetyl-α-D-glucosamine → N-acetyl-β-D-glucosaminyl-(1→4)-N-acetyl-α-D-glucosaminyl-diphosphodolichol + H+ + UDP  (cytosol)

4. GDP-mannose-dolichol diphosphochitobiose mannosyltransferase
   GDP-α-D-mannose + N-acetyl-β-D-glucosaminyl-(1→4)-N-acetyl-α-D-glucosaminyl-diphosphodolichol → β-D-Man-(1→4)-β-D-GlcNAc-(1→4)-α-D-GlcNAc-diphosphodolichol + GDP + H+  (cytosol)

5. ALG2 (gene name, ambiguous)
   GDP-α-D-mannose + β-D-Man-(1→4)-β-D-GlcNAc-(1→4)-α-D-GlcNAc-diphosphodolichol → α-D-Man-(1→3)-β-D-Man-(1→4)-β-D-GlcNAc-(1→4)-α-D-GlcNAc-diphosphodolichol + GDP + H+  (cytosol)

6. ALG2 (gene name, ambiguous)
   α-D-Man-(1→3)-β-D-Man-(1→4)-β-D-GlcNAc-(1→4)-α-D-GlcNAc-diphosphodolichol + GDP-α-D-mannose → α-D-Man-(1→3)-[α-D-Man-(1→6)]-α-D-Man-(1→4)-β-D-GlcNAc-(1→4)-α-D-GlcNAc-diphosphodolichol + H+ + GDP  (cytosol)

7. ALG11
   2 GDP-α-D-mannose + α-D-Man-(1→3)-[α-D-Man-(1→6)]-α-D-Man-(1→4)-β-D-GlcNAc-(1→4)-α-D-GlcNAc-diphosphodolichol → α-D-Man-(1→2)-α-D-Man-(1→2)-α-D-Man-(1→3)-[α-D-Man-(1→6)]-β-D-Man-(1→4)-β-D-GlcNAc-(1→4)-α-D-GlcNAc-diphosphodolichol + 2 GDP + 2 H+  (cytosol)
   Genes: (bin_041_contig515_3171_4571_-) or (bin_041_contig515_4568_5128_-)

8. ALG3
   a dolichyl β-D-mannosyl phosphate + α-D-Man-(1→2)-α-D-Man-(1→2)-α-D-Man-(1→3)-[α-D-Man-(1→6)]-β-D-Man-(1→4)-β-D-GlcNAc-(1→4)-α-D-GlcNAc-diphosphodolichol → α-D-Man-(1→2)-α-D-Man-(1→2)-α-D-Man-(1→3)-[α-D-Man-(1→3)-α-D-Man-(1→6)]-β-D-Man-(1→4)-β-D-GlcNAc-(1→4)-α-D-GlcNAc-diphosphodolichol + a dolichyl phosphate + H+  (cytosol)

9. ALG9
   a dolichyl β-D-mannosyl phosphate + α-D-Man-(1→2)-α-D-Man-(1→2)-α-D-Man-(1→3)-[α-D-Man-(1→3)-α-D-Man-(1→6)]-β-D-Man-(1→4)-β-D-GlcNAc-(1→4)-α-D-GlcNAc-diphosphodolichol → α-D-Man-(1→2)-α-D-Man-(1→2)-α-D-Man-(1→3)-[α-D-Man-(1→2)-α-D-Man-(1→3)-α-D-Man-(1→6)]-β-D-Man-(1→4)-β-D-GlcNAc-(1→4)-α-D-GlcNAc-diphosphodolichol + a dolichyl phosphate + H+  (cytosol)
   Genes: (bin_041_contig462_3706_4143_+) or (bin_041_contig462_2553_3134_+) or (bin_041_contig462_3239_3412_+)

10. ALG12
   a dolichyl β-D-mannosyl phosphate + α-D-Man-(1→2)-α-D-Man-(1→2)-α-D-Man-(1→3)-[α-D-Man-(1→2)-α-D-Man-(1→3)-α-D-Man-(1→6)]-β-D-Man-(1→4)-β-D-GlcNAc-(1→4)-α-D-GlcNAc-diphosphodolichol → α-D-Man-a-(1→2)-α-D-Man-(1→2)-α-D-Man-(1→3)-[α-D-Man-(1→2)-α-D-Man-(1→3)-[α-D-Man-(1→6)]-α-D-Man-(1→6)]-β-D-Man-(1→4)-β-D-GlcNAc-(1→4)-α-D-GlcNAc-diphosphodolichol + a dolichyl phosphate + H+  (cytosol)

11. ALG9
   a dolichyl β-D-mannosyl phosphate + α-D-Man-a-(1→2)-α-D-Man-(1→2)-α-D-Man-(1→3)-[α-D-Man-(1→2)-α-D-Man-(1→3)-[α-D-Man-(1→6)]-α-D-Man-(1→6)]-β-D-Man-(1→4)-β-D-GlcNAc-(1→4)-α-D-GlcNAc-diphosphodolichol → α-D-Man-(1→2)-α-D-Man-(1→2)-α-D-Man-(1→3)-[α-D-Man-(1→2)-α-D-Man-(1→3)-[α-D-Man-(1→2)-α-D-Man-(1→6)]-α-D-Man-(1→6)]-β-D-Man-(1→4)-β-D-GlcNAc-(1→4)-α-D-GlcNAc-diphosphodolichol + a dolichyl phosphate + H+  (cytosol)
   Genes: (bin_041_contig462_3706_4143_+) or (bin_041_contig462_2553_3134_+) or (bin_041_contig462_3239_3412_+)

12. ALG6
   a dolichyl β-D-glucosyl phosphate + α-D-Man-(1→2)-α-D-Man-(1→2)-α-D-Man-(1→3)-[α-D-Man-(1→2)-α-D-Man-(1→3)-[α-D-Man-(1→2)-α-D-Man-(1→6)]-α-D-Man-(1→6)]-β-D-Man-(1→4)-β-D-GlcNAc-(1→4)-α-D-GlcNAc-diphosphodolichol → α-D-Glc-(1→3)-α-D-Man-(1→2)-α-D-Man-(1→2)-α-D-Man-(1→3)-[α-D-Man-(1→2)-α-D-Man-(1→3)-[α-D-Man-(1→2)-α-D-Man-(1→6)]-α-D-Man-(1→6)]-β-D-Man-(1→4)-β-D-GlcNAc-(1→4)-α-D-GlcNAc-diphosphodolichol + a dolichyl phosphate + H+  (cytosol)
   Genes: (bin_041_contig223_572_1915_-) or (bin_041_contig223_1825_2265_-)

13. dolichyl-P-Glc:Glc1Man2GlcNAc2-PPdolichol α-1,3-glucosyltransferase
   a dolichyl β-D-glucosyl phosphate + α-D-Glc-(1→3)-α-D-Man-(1→2)-α-D-Man-(1→2)-α-D-Man-(1→3)-[α-D-Man-(1→2)-α-D-Man-(1→3)-[α-D-Man-(1→2)-α-D-Man-(1→6)]-α-D-Man-(1→6)]-β-D-Man-(1→4)-β-D-GlcNAc-(1→4)-α-D-GlcNAc-diphosphodolichol → α-D-Glc-(1→3)-α-D-Glc-(1→3)-α-D-Man-(1→2)-α-D-Man-(1→2)-α-D-Man-(1→3)-[α-D-Man-(1→2)-α-D-Man-(1→3)-[α-D-Man-(1→2)-α-D-Man-(1→6)]-α-D-Man-(1→6)]-β-D-Man-(1→4)-β-D-GlcNAc-(1→4)-α-D-GlcNAc-diphosphodolichol + a dolichyl phosphate + H+  (cytosol)

14. ALG10
   a dolichyl β-D-glucosyl phosphate + α-D-Glc-(1→3)-α-D-Glc-(1→3)-α-D-Man-(1→2)-α-D-Man-(1→2)-α-D-Man-(1→3)-[α-D-Man-(1→2)-α-D-Man-(1→3)-[α-D-Man-(1→2)-α-D-Man-(1→6)]-α-D-Man-(1→6)]-β-D-Man-(1→4)-β-D-GlcNAc-(1→4)-α-D-GlcNAc-diphosphodolichol → α-D-Glc-(1→2)-α-D-Glc-(1→3)-α-D-Glc-(1→3)-α-D-Man-(1→2)-α-D-Man-(1→2)-α-D-Man-(1→3)-[α-D-Man-(1→2)-α-D-Man-(1→3)-[α-D-Man-(1→2)-α-D-Man-(1→6)]-α-D-Man-(1→6)]-β-D-Man-(1→4)-β-D-GlcNAc-(1→4)-α-D-GlcNAc-diphosphodolichol + a dolichyl phosphate + H+  (cytosol)
   Genes: (bin_041_contig937_2823_3233_-) or (bin_041_contig737_3_236_+) or (bin_041_contig937_1629_2597_-) or (bin_041_contig937_3242_3640_-)

15. UDP-glucose dolichyl-phosphate glucosyltransferase
   UDP-α-D-glucose + a dolichyl phosphate → a dolichyl β-D-glucosyl phosphate + UDP  (cytosol)

16. RXN-16593
   a dolichyl β-D-glucosyl phosphate [cytosol] → a dolichyl β-D-glucosyl phosphate [extracellular]

17. GDP-Man:DolP mannosyltransferase
   GDP-α-D-mannose + a dolichyl phosphate → a dolichyl β-D-mannosyl phosphate + GDP  (cytosol)
   Genes: (bin_041_contig1048_1242_2114_-) or (bin_041_contig1048_2246_2497_-) or (bin_041_contig1078_3_1118_+)

18. RXN-16594
   a dolichyl β-D-mannosyl phosphate [cytosol] → a dolichyl β-D-mannosyl phosphate [extracellular]

19. RXN-16592
   α-D-Man-(1→2)-α-D-Man-(1→2)-α-D-Man-(1→3)-[α-D-Man-(1→6)]-β-D-Man-(1→4)-β-D-GlcNAc-(1→4)-α-D-GlcNAc-diphosphodolichol [cytosol] → α-D-Man-(1→2)-α-D-Man-(1→2)-α-D-Man-(1→3)-[α-D-Man-(1→6)]-β-D-Man-(1→4)-β-D-GlcNAc-(1→4)-α-D-GlcNAc-diphosphodolichol [extracellular]